One subsystem of 137 (SBRG/bigg_models), a genome-scale metabolic model of an organism or community that the file does not name: 9 reactions and 8 genes.

1. Aminoacetone:oxygen oxidoreductase(deaminating)(flavin-containing), EC 1.4.3.21, 1.4.3.4, 1.4.3.6
   Aminoacetone + O2 + H2O => Hydrogen peroxide + Methylglyoxal + Ammonium  (cytosol)

2. Aldose reductase (methylglyoxal), EC 1.1.1, 1.1.1.-
   Methylglyoxal + H+ + NADPH => Acetol + NADP+  (cytosol)
   Genes: ECNA114_3093 or ECNA114_0192 or ECNA114_1827 or ECNA114_3084

3. Glyoxalase III, EC 4.2.1.130
   H2O + Methylglyoxal => H+ + D-Lactate  (cytosol)

4. D-Lactaldehyde:NAD+ 1-oxidoreductase, EC 1.1.1.78, 1.1.1.79
   Methylglyoxal + NADH + H+ => NAD+ + D-Lactaldehyde  (cytosol)
   Genes: ECNA114_4086

5. Lacaldehyde reductase (R-propane-1,2-diol forming), EC 1.1.1.77
   D-Lactaldehyde + NADH + H+ <=> (R)-Propane-1,2-diol + NAD+  (cytosol)

6. L-Lactaldehyde:NADP+ 1-oxidoreductase, EC 1.1.1.283, 1.2.1.49
   NADPH + H+ + Methylglyoxal => NADP+ + L-Lactaldehyde  (cytosol)

7. Lactoylglutathione lyase, EC 4.4.1.5
   Reduced glutathione + Methylglyoxal => (R)-S-Lactoylglutathione  (cytosol)
   Genes: ECNA114_1699

8. Hydroxyacylglutathione hydrolase, EC 3.1.2.6
   H2O + (R)-S-Lactoylglutathione => D-Lactate + Reduced glutathione + H+  (cytosol)
   Genes: ECNA114_0197

9. Methylglyoxal synthase, EC 4.2.3.3
   Dihydroxyacetone phosphate => Phosphate + Methylglyoxal  (cytosol)
   Genes: ECNA114_1042

Genes: ECNA114_3093, ECNA114_0192, ECNA114_1827, ECNA114_3084, ECNA114_0197, ECNA114_4086, ECNA114_1699, ECNA114_1042

Subsystem: Methylglyoxal Metabolism